AGORA2 Escherichia coli KTE212: Histidine metabolism
Organism: Escherichia coli KTE212
16 reactions and 19 genes.

1. ATP phosphoribosyltransferase (ATPPRT), EC 2.4.2.17
   ATP + 5-Phospho-alpha-D-ribose 1-diphosphate => Diphosphate + 1-(5-Phosphoribosyl)-ATP  (cytosol)
   Genes: 1181758.3.2335_1.peg
   MetaNetX MNXR68424

2. phosphoribosyl-ATP pyrophosphatase (PRATPP), EC 3.6.1.31
   H2O + 1-(5-Phosphoribosyl)-ATP => H+ + Diphosphate + 1-(5-Phosphoribosyl)-AMP  (cytosol)
   Genes: 1181758.3.2342_5_4.peg
   MetaNetX MNXR4426

3. phosphoribosyl-AMP cyclohydrolase (PRAMPC), EC 3.5.4.19
   H2O + 1-(5-Phosphoribosyl)-AMP => 1-(5-Phosphoribosyl)-5-[(5-phosphoribosylamino)methylideneamino]imidazole-4-carboxamide  (cytosol)
   Genes: 1181758.3.2342_5_4.peg
   MetaNetX MNXR4424

4. 1-(5-phosphoribosyl)-5-[(5-phosphoribosylamino)methylideneamino)imidazole-4-carboxamide isomerase (PRMICI), EC 5.3.1.16
   1-(5-Phosphoribosyl)-5-[(5-phosphoribosylamino)methylideneamino]imidazole-4-carboxamide <=> 5-[(5-phospho-1-deoxyribulos-1-ylamino)methylideneamino]-1-(5-phosphoribosyl)imidazole-4-carboxamide  (cytosol)
   Genes: 1181758.3.2340_6.peg
   MetaNetX MNXR4439

5. Imidazole-glycerol-3-phosphate synthase (IG3PS), EC 2.4.2.-
   L-glutamine + 5-[(5-phospho-1-deoxyribulos-1-ylamino)methylideneamino]-1-(5-phosphoribosyl)imidazole-4-carboxamide => 5-Amino-1-(5-Phospho-D-ribosyl)imidazole-4-carboxamide + D-erythro-1-(Imidazol-4-yl)glycerol 3-phosphate + L-glutamate + H+  (cytosol)
   Genes: 1181758.3.2339_7.peg
   MetaNetX MNXR31741

6. imidazoleglycerol-phosphate dehydratase (IGPDH), EC 4.2.1.19
   D-erythro-1-(Imidazol-4-yl)glycerol 3-phosphate => H2O + 3-(Imidazol-4-yl)-2-oxopropyl phosphate  (cytosol)
   Genes: 1181758.3.2338_11_8.peg
   MetaNetX MNXR3090

7. Histidinol-phosphate aminotransferase (EC 2.6.1.9) (HSTPTr)
   2-Oxoglutarate + L-Histidinol phosphate <=> L-glutamate + 3-(Imidazol-4-yl)-2-oxopropyl phosphate  (cytosol)
   Genes: 1181758.3.2337_9.peg
   MetaNetX MNXR31722

8. formimidoylglutamase (FGLU), EC 3.5.3.8
   N-Formimidoyl-L-glutamate + H2O + H+ => Formamide + L-glutamate  (cytosol)
   Genes: A15Y_RS01385
   MetaNetX MNXR33152

9. histidinol-phosphatase (HISTP), EC 3.1.3.15
   H2O + L-Histidinol phosphate => L-Histidinol + phosphate  (cytosol)
   Genes: 1181758.3.2338_11_8.peg
   MetaNetX MNXR2969

10. histidinol dehydrogenase (HISTD), EC 1.1.1.23
   H2O + L-Histidinol + 2 NAD+ => 3 H+ + L-histidine + 2 NADH  (cytosol)
   Genes: 1181758.3.2336_15.peg
   MetaNetX MNXR2968

11. Histidine Decarboxylase (HISDC), EC 4.1.1.22, 4.1.1.28
   H+ + L-histidine => CO2 + Histamine  (cytosol)
   Genes: WP_001005579.1 or A15Y_RS01625
   Rhea 20843; KEGG R01167; MetaNetX MNXR100581

12. L-histidinol:NAD+ oxidoreductase (HISTDOX)
   L-Histidinol + NAD+ <=> H+ + L-Histidinal + NADH  (cytosol)
   Genes: (A15Y_RS11120 or WP_001543904.1) or (WP_001543904.1 or A15Y_RS11120)
   MetaNetX MNXR58251

13. L-histidinal:NAD+ oxidoreductase (HISTLOX)
   H2O + L-Histidinal + NAD+ => 2 H+ + L-histidine + NADH  (cytosol)
   Genes: (WP_001543904.1 or A15Y_RS11120) or (A15Y_RS11120 or WP_001543904.1)
   MetaNetX MNXR59227

14. Imidazole Acetaldeyde Dehydrogenase (IMACTD), EC 1.2.1.3
   H2O + imidazole-4-acetaldehyde + NAD+ => 2 H+ + imidazol-4-ylacetate + NADH  (cytosol)
   Genes: WP_071532111.1 or WP_001075690.1 or WP_000153502.1 or WP_000183976.1 or WP_001543725.1
   Rhea 31062; KEGG R04065; MetaNetX MNXR95745

15. iad[c] amidohydrolase (INHINDH), EC 3.5.1.4
   H2O + Indole-3-acetamide => indole-3-acetate + Ammonium  (cytosol)
   Genes: A15Y_RS20500
   MetaNetX MNXR81679

16. N-Formyl-L-aspartate amidohydrolase (NFASPAH)
   H2O + N-Formyl-L-aspartate <=> L-aspartate + Formate  (cytosol)
   Genes: A15Y_RS12640

Genes: 1181758.3.2335_1.peg, A15Y_RS01385, WP_001005579.1, A15Y_RS01625, 1181758.3.2336_15.peg, A15Y_RS11120, WP_001543904.1, 1181758.3.2338_11_8.peg, 1181758.3.2337_9.peg, 1181758.3.2339_7.peg, WP_071532111.1, WP_001075690.1, WP_000153502.1, WP_000183976.1, WP_001543725.1, A15Y_RS20500, A15Y_RS12640, 1181758.3.2342_5_4.peg, 1181758.3.2340_6.peg